# Cardiolipin Biosynthesis CL(a-13:0/a-25:0/a-17:0/a-17:0) (SMP0044991, PW045895)

Organism: Homo sapiens
Category: Disease

## Description
Cardiolipin (CL) is an important component of the inner mitochondrial membrane where it constitutes about 20% of the total lipid composition. It is essential for the optimal function of numerous enzymes that are involved in mitochondrial energy metabolism. (Wikipedia) Cardiolipin biosynthesis occurs mainly in the mitochondria, but there also exists an alternative synthesis route for CDP-diacylglycerol that takes place in the endoplasmic reticulum. This second route may supplement this pathway. All membrane-localized enzymes are coloured dark green in the image. First, dihydroxyacetone phosphate (or glycerone phosphate) from glycolysis is used by the cytosolic enzyme glycerol-3-phosphate dehydrogenase [NAD(+)] to synthesize sn-glycerol 3-phosphate. Second, the mitochondrial outer membrane enzyme glycerol-3-phosphate acyltransferase esterifies an acyl-group to the sn-1 position of sn-glycerol 3-phosphate to form 1-acyl-sn-glycerol 3-phosphate (lysophosphatidic acid or LPA). Third, the enzyme 1-acyl-sn-glycerol-3-phosphate acyltransferase converts LPA into phosphatidic acid (PA or 1,2-diacyl-sn-glycerol 3-phosphate) by esterifying an acyl-group to the sn-2 position of the glycerol backbone. PA is then transferred to the inner mitochondrial membrane to continue cardiolipin synthesis. Fourth, magnesium-dependent phosphatidate cytidylyltransferase catalyzes the conversion of PA into CDP-diacylglycerol. Fifth, CDP-diacylglycerol--glycerol-3-phosphate 3-phosphatidyltransferase synthesizes phosphatidylglycerophosphate (PGP). Sixth, phosphatidylglycerophosphatase and protein-tyrosine phosphatase dephosphorylates PGP to form phosphatidylglycerol (PG). Last, cardiolipin synthase catalyzes the synthesis of cardiolipin by transferring a phosphatidyl group from a second CDP-diacylglycerol to PG. It requires a divalent metal cation cofactor. Newly synthesized cardiolipins undergo remodeling, a process carried out by the enzyme tafazzin. A mutated tafazzin gene disrupts this post-synthetic remodeling and causes Barth syndrome (BTHS), an X-linked human disease (PMID: 16973164). BTHS patients seem to lack acyl specificity and consequently, many potential cardiolipin species can exist (PMID: 16226238).

## Reactions and transport
1. NADH + Dihydroxyacetone phosphate + Hydrogen Ion => NAD + Glycerol 3-phosphate; catalysed by Glycerol-3-phosphate dehydrogenase [NAD(+)], cytoplasmic (GPD1)
2. Anteisotridecanoyl-CoA + Glycerol 3-phosphate => Coenzyme A + LPA(a-13:0/0:0); catalysed by Glycerol-3-phosphate acyltransferase 1, mitochondrial (GPAM)
3. Anteisopentacosanoyl-CoA + LPA(a-13:0/0:0) => Coenzyme A + PA(a-13:0/a-25:0); catalysed by 1-acyl-sn-glycerol-3-phosphate acyltransferase epsilon (AGPAT5)
4. Cytidine triphosphate + PA(a-13:0/a-25:0) => CDP-DG(a-13:0/a-25:0) + Pyrophosphate; catalysed by Phosphatidate cytidylyltransferase 2 (CDS2); EC 2.7.7.41
5. CDP-DG(a-13:0/a-25:0) + Glycerol 3-phosphate => PGP(a-13:0/a-25:0) + Cytidine monophosphate; catalysed by CDP-diacylglycerol--glycerol-3-phosphate 3-phosphatidyltransferase, mitochondrial (PGS1); EC 2.7.8.5
6. PGP(a-13:0/a-25:0) + Water => PG(a-13:0/a-25:0) + Phosphate; catalysed by Phosphatidylglycerophosphatase and protein-tyrosine phosphatase 1 (PTPMT1)
7. PG(a-13:0/a-25:0) + CDP-DG(a-17:0/a-17:0) => Cytidine monophosphate + CL(a-13:0/a-25:0/a-17:0/a-17:0); catalysed by Cardiolipin synthase (CRLS1)

## Linked pathways
Glycolysis via Dihydroxyacetone phosphate

## Proteins
Phosphatidate cytidylyltransferase 2 (CDS2, O95674); Cardiolipin synthase (CRLS1, Q9UJA2); CDP-diacylglycerol--glycerol-3-phosphate 3-phosphatidyltransferase, mitochondrial (PGS1, Q32NB8); Glycerol-3-phosphate acyltransferase 1, mitochondrial (GPAM, Q9HCL2); Glycerol-3-phosphate dehydrogenase [NAD(+)], cytoplasmic (GPD1, P21695); Phosphatidylglycerophosphatase and protein-tyrosine phosphatase 1 (PTPMT1, Q8WUK0); 1-acyl-sn-glycerol-3-phosphate acyltransferase epsilon (AGPAT5, Q9NUQ2)

## Metabolites
Anteisopentacosanoyl-CoA; Anteisotridecanoyl-CoA; CDP-DG(a-13:0/a-25:0); CDP-DG(a-17:0/a-17:0); CL(a-13:0/a-25:0/a-17:0/a-17:0); Coenzyme A; Cytidine monophosphate; Cytidine triphosphate; Dihydroxyacetone phosphate; Glycerol 3-phosphate; Hydrogen Ion; LPA(a-13:0/0:0); NAD; NADH; PA(a-13:0/a-25:0); PG(a-13:0/a-25:0); PGP(a-13:0/a-25:0); Phosphate; Pyrophosphate; Water

## References
PMID 16678169, PMID 21173190, PMID 22409430, PMID 18238778, PMID 16460752, PMID 24549054, PMID 7772607, PMID 14702039, PMID 17974005